A KEGG organism pathway
Organism: Levilactobacillus brevis KB290 (Prokaryotes > Bacteria > Bacilli > Levilactobacillus)
Genes are placed on KEGG's reference pathway by orthology. The organism may not use every step.
Only part of this genome's gene assignments is listed here.

Reactions:
- UDP-N-acetyl-alpha-D-glucosamine => UDP-N-acetyl-3-(1-carboxyvinyl)-D-glucosamine. Phosphoenolpyruvate + UDP-N-acetyl-alpha-D-glucosamine <=> UDP-N-acetyl-3-(1-carboxyvinyl)-D-glucosamine + Orthophosphate (R00660, EC 2.5.1.7). Catalysed by UDP-N-acetylglucosamine 1-carboxyvinyltransferase: LVISKB_0790.
- UDP-N-acetylmuramoyl-L-alanine => UDP-N-acetylmuramoyl-L-alanyl-D-glutamate. ATP + UDP-N-acetylmuramoyl-L-alanine + D-Glutamate <=> ADP + Orthophosphate + UDP-N-acetylmuramoyl-L-alanyl-D-glutamate (R02783, EC 6.3.2.9). Catalysed by UDP-N-acetylmuramoylalanine--D-glutamate ligase: LVISKB_1398.
- UDPMurNAc(oyl-L-Ala-D-gamma-Glu-L-Lys-D-Ala-D-Ala) + di-trans,poly-cis-Undecaprenyl phosphate => MurAc(oyl-L-Ala-D-gamma-Glu-L-Lys-D-Ala-D-Ala)-diphospho-undecaprenol. UDPMurNAc(oyl-L-Ala-D-gamma-Glu-L-Lys-D-Ala-D-Ala) + di-trans,poly-cis-Undecaprenyl phosphate <=> UMP + MurAc(oyl-L-Ala-D-gamma-Glu-L-Lys-D-Ala-D-Ala)-diphospho-undecaprenol (R05629, EC 2.7.8.13). Catalysed by phospho-N-acetylmuramoyl-pentapeptide-transferase: LVISKB_1399.
- UDP-N-acetylmuramoyl-L-alanyl-D-glutamyl-6-carboxy-L-lysyl-D-alanyl-D-alanine + di-trans,poly-cis-Undecaprenyl phosphate => Undecaprenyl-diphospho-N-acetylmuramoyl-L-alanyl-D-glutamyl-meso-2,6-diaminopimeloyl-D-alanyl-D-alanine. UDP-N-acetylmuramoyl-L-alanyl-D-glutamyl-6-carboxy-L-lysyl-D-alanyl-D-alanine + di-trans,poly-cis-Undecaprenyl phosphate <=> UMP + Undecaprenyl-diphospho-N-acetylmuramoyl-L-alanyl-D-glutamyl-meso-2,6-diaminopimeloyl-D-alanyl-D-alanine (R05630, EC 2.7.8.13). Catalysed by phospho-N-acetylmuramoyl-pentapeptide-transferase: LVISKB_1399.
- di-trans,poly-cis-Undecaprenyl diphosphate => di-trans,poly-cis-Undecaprenyl phosphate. di-trans,poly-cis-Undecaprenyl diphosphate + H2O <=> di-trans,poly-cis-Undecaprenyl phosphate + Orthophosphate (R05627, EC 3.6.1.27). Catalysed by undecaprenyl-diphosphatase: LVISKB_0906.

Other genes on the map:
- LVISKB_0795: uncharacterized membrane protein ywcF [K05837; EC 2.4.99.28]
- LVISKB_2040: D-alanyl-D-alanine carboxypeptidase dacA [K07258; EC 3.4.16.4]
- LVISKB_1400: Penicillin-binding protein 2B [K08724]
- LVISKB_0970: Penicillin-binding protein 2B [K21465]

Name of this pathway: Peptidoglycan biosynthesis - Levilactobacillus brevis KB290
KEGG pathway lbk00550
Class: Metabolism > Glycan biosynthesis and metabolism
